One subsystem of AGORA2 Escherichia coli O104 H4 str Ec11 6006, a genome-scale metabolic model of Escherichia coli O104 H4 str Ec11 6006, version 2.01: 32 reactions and 38 genes.

1. acyl-CoA dehydrogenase (Isobutiryl-CoA), EC 1.3.8.1
   2 isobutyryl-CoA(4-) + O2 => 2 2-Methylprop-2-enoyl-CoA + 2 H2O  (cytosol)
   Genes: BAE67_RS16090

2. (2S)-alpha-Leucine 2,3-aminomutase
   L-leucine <=> (3R)-beta-Leucine  (cytosol)
   Genes: BAE67_RS02525

3. dihydroxy-acid dehydratase (2,3-dihydroxy-3-methylbutanoate), EC 4.2.1.9
   (R)-2,3-Dihydroxy-3-methylbutanoate => 3-methyl-2-oxobutanoate + H2O  (cytosol)
   Genes: 1240767.3.2247.peg

4. 3-methyl-2-oxobutanoate synthase, EC 2.3.3.13, 4.1.3.12
   3-Carboxy-3-hydroxy-4-methylpentanoate + CoA + H+ <=> 3-methyl-2-oxobutanoate + Acetyl-CoA + H2O  (cytosol)
   Genes: 1240767.3.3038.peg

5. Valine Transaminase, EC 2.6.1.42, 2.6.1.6
   2-Oxoglutarate + L-valine <=> 3-methyl-2-oxobutanoate + L-glutamate  (cytosol)
   Genes: 1240767.3.2246_18.peg

6. Valine-pyruvate aminotransferase, reversible, EC 2.6.1.66
   Pyruvate + L-valine <=> 3-methyl-2-oxobutanoate + L-alanine  (cytosol)
   Genes: 1240767.3.1983.peg

7. Isoleucine Transaminase, EC 2.6.1.42
   2-Oxoglutarate + L-isoleucine <=> 3-methyl-2-oxopentanoate + L-glutamate  (cytosol)
   Genes: 1240767.3.2246_18.peg

8. 2-oxoisovalerate dehydrogenase (acylating; 3-methyl-2-oxopentanoate), EC 1.2.1.25
   3-methyl-2-oxopentanoate + CoA + NAD+ => 2-methylbutanoyl-CoA(4-) + CO2 + NADH  (cytosol)

9. (S)-2-methylbutanoyl-CoA:oxygen 2,3-oxidoreductase, EC 1.3.8.1
   2 2-methylbutanoyl-CoA(4-) + O2 => 2 2-methylcrotonoyl-CoA(4-) + 2 H2O  (cytosol)
   Genes: BAE67_RS16090

10. Leucine Transaminase, EC 2.6.1.42, 2.6.1.6, 2.6.1.67
   2-Oxoglutarate + L-leucine <=> 4-methyl-2-oxopentanoate + L-glutamate  (cytosol)
   Genes: 1240767.3.2246_18.peg

11. 2-oxoisovalerate dehydrogenase (acylating; 4-methyl-2-oxopentaoate), EC 1.2.1.25
   4-methyl-2-oxopentanoate + CoA + NAD+ <=> CO2 + Isovaleryl-CoA + NADH  (cytosol)

12. 3 hydroxyisobutyrate dehydrogenase, EC 1.1.1.31
   3-hydroxy-2-methylpropanoate + NAD+ => 2-methyl-3-oxopropanoate + H+ + NADH  (cytosol)
   Genes: BAE67_RS02890 or BAE67_RS11635

13. (2R,3S)-3-methylmalate:NAD+ oxidoreductase
   D-erythro-3-Methylmalate + NAD+ => 2-Oxobutanoate + CO2 + NADH  (cytosol)
   Genes: 1240767.3.3037.peg

14. (S)-2-Aceto-2-hydroxybutanoate pyruvate-lyase (carboxylating), EC 2.2.1.6
   2-Oxobutanoate + Hydroxy ethyl Thiamin diphosphate <=> (S)-2-Aceto-2-hydroxybutanoate + Thiamine diphosphate  (cytosol)
   Genes: 1240767.3.2147_7.peg or 1240767.3.2148_6.peg or 1240767.3.2244_6.peg or 1240767.3.2245_7.peg or 1240767.3.3043_6.peg or 1240767.3.3044_7.peg

15. (S)-2-Aceto-2-hydroxybutanoate isomerase, EC 1.1.1.86, 5.4.99.3
   (S)-2-Aceto-2-hydroxybutanoate <=> (R)-3-Hydroxy-3-methyl-2-oxopentanoate  (cytosol)
   Genes: (WP_001387186.1 or BAE67_RS11255) or (BAE67_RS11255 or WP_001387186.1)

16. (R)-2,3-Dihydroxy-3-methylpentanoate:NADP+ oxidoreductase, EC 1.1.1.86
   (R)-2,3-Dihydroxy-3-methylpentanoate + NADP+ <=> (R)-3-Hydroxy-3-methyl-2-oxopentanoate + H+ + NADPH  (cytosol)
   Genes: (WP_001387186.1 or BAE67_RS11255) or (BAE67_RS11255 or WP_001387186.1)

17. ketol-acid reductoisomerase (2-Acetolactate), EC 1.1.1.86
   (S)-2-Aceto-2-hydroxybutanoate + H+ + NADPH <=> (R)-2,3-Dihydroxy-3-methylpentanoate + NADP+  (cytosol)
   Genes: 1240767.3.2250.peg

18. Dihydroxy-acid dehydratase (2,3-dihydroxy-3-methylpentanoate), EC 4.2.1.9
   (R)-2,3-Dihydroxy-3-methylpentanoate => 3-methyl-2-oxopentanoate + H2O  (cytosol)
   Genes: 1240767.3.2247.peg

19. pyruvatethiamin diphosphate acetaldehydetransferase, EC 2.2.1.6
   H+ + Pyruvate + Thiamine diphosphate => CO2 + Hydroxy ethyl Thiamin diphosphate  (cytosol)
   Genes: ((BAE67_RS11225 or BAE67_RS15245 or BAE67_RS10725) and (WP_001252744.1 or BAE67_RS10720 or BAE67_RS15250 or BAE67_RS14205 or BAE67_RS11230)) or (WP_000003820.1 or BAE67_RS15430) or (WP_000168480.1 or WP_001387298.1)

20. 2-Acetolactate pyruvate-lyase (carboxylating), EC 2.2.1.6
   (S)-2-Acetolactate + Thiamine diphosphate <=> Hydroxy ethyl Thiamin diphosphate + Pyruvate  (cytosol)
   Genes: 1240767.3.2147_7.peg or 1240767.3.2148_6.peg or 1240767.3.2244_6.peg or 1240767.3.2245_7.peg or 1240767.3.3043_6.peg or 1240767.3.3044_7.peg

21. acetolactate synthase, EC 2.2.1.6
   H+ + 2 Pyruvate => (S)-2-Acetolactate + CO2  (cytosol)
   Genes: WP_001387298.1 or WP_000168480.1

22. (S)-2-Acetolactate isomerase, EC 5.4.99.3, 1.1.1.86
   (S)-2-Acetolactate <=> 2-Oxo-3-hydroxyisovalerate  (cytosol)
   Genes: 1240767.3.2250.peg

23. ketol-acid reductoisomerase (2,3-dihydroxy-3-methylbutanoate), EC 1.1.1.86
   (R)-2,3-Dihydroxy-3-methylbutanoate + NADP+ <=> 2-Oxo-3-hydroxyisovalerate + H+ + NADPH  (cytosol)
   Genes: 1240767.3.2250.peg

24. ketol-acid reductoisomerase (2,3-dihydroxy-3-methylbutanoate), EC 1.1.1.86
   (R)-2,3-Dihydroxy-3-methylbutanoate + NADP+ <=> (S)-2-Acetolactate + H+ + NADPH  (cytosol)
   Genes: 1240767.3.2250.peg

25. Lipoamide synthase, EC 1.2.4.1
   S-Acetyldihydrolipoamide + Thiamine diphosphate => Hydroxy ethyl Thiamin diphosphate + lipoamide  (cytosol)
   Genes: WP_000003820.1 or BAE67_RS15430

26. 3-isopropylmalate dehydrogenase (EC 1.1.1.85)
   3-Carboxy-2-hydroxy-4-methylpentanoate + NAD+ <=> 3-Carboxy-4-methyl-2-oxopentanoate + H+ + NADH  (cytosol)
   Genes: 1240767.3.3037.peg

27. 2-Oxo-4-methyl-3-carboxypentanoate decarboxylation, EC 1.1.1.85
   3-Carboxy-4-methyl-2-oxopentanoate + H+ => 4-methyl-2-oxopentanoate + CO2  (cytosol)

28. 3-isopropylmalate dehydratase, EC 4.2.1.33
   3-Carboxy-2-hydroxy-4-methylpentanoate <=> 2-Isopropylmaleate + H2O  (cytosol)
   Genes: 1240767.3.3035_16.peg or 1240767.3.3036_15.peg

29. 2-isopropylmalate hydratase, EC 4.2.1.33
   2-Isopropylmaleate + H2O <=> 3-Carboxy-3-hydroxy-4-methylpentanoate  (cytosol)
   Genes: 1240767.3.3035_16.peg or 1240767.3.3036_15.peg

30. 2-Methylacetyl-CoA thiolase, EC 2.3.1.16
   2-methylacetoacetyl-CoA(4-) + CoA => Acetyl-CoA + Propanoyl-CoA  (cytosol)
   Genes: WP_000438788.1 or BAE67_RS11630 or BAE67_RS02895 or WP_000531990.1

31. Methylmalonyl Coenzyme A Decarboxylase, EC 4.1.1.9
   H+ + (S)-methylmalonyl-CoA(5-) => CO2 + Propanoyl-CoA  (cytosol)
   Genes: WP_000122080.1 or BAE67_RS05925

32. (2R,3S)-2-methylmalyl-CoA hydro-lyase (2-methylfumaryl-CoA-forming)
   L-erythro-3-Methylmalyl-CoA <=> H2O + H+ + Mesaconyl-CoA  (cytosol)
   Genes: BAE67_RS11635 or BAE67_RS02890

Genes: WP_001387186.1, BAE67_RS11255, 1240767.3.3038.peg, 1240767.3.2147_7.peg, 1240767.3.2148_6.peg, 1240767.3.2244_6.peg, 1240767.3.2245_7.peg, 1240767.3.3043_6.peg, 1240767.3.3044_7.peg, WP_001387298.1, WP_000168480.1, BAE67_RS11225, BAE67_RS15245, BAE67_RS10725, WP_001252744.1, BAE67_RS10720, BAE67_RS15250, BAE67_RS14205, BAE67_RS11230, WP_000003820.1, BAE67_RS15430, BAE67_RS16090, 1240767.3.2250.peg, BAE67_RS02525, 1240767.3.2247.peg, BAE67_RS02890, BAE67_RS11635, 1240767.3.2246_18.peg, 1240767.3.3037.peg, 1240767.3.3035_16.peg, 1240767.3.3036_15.peg, WP_000438788.1, BAE67_RS11630, BAE67_RS02895, WP_000531990.1, WP_000122080.1, BAE67_RS05925, 1240767.3.1983.peg

Subsystem: Valine, leucine, and isoleucine metabolism